Reactions with no subsystem in Homo sapiens (part 4 of 8)
Subsystem of ecModel_batch (SysBioChalmers/EnzymeConstrained_humanModels), a genome-scale metabolic model of Homo sapiens. It holds 3247 reactions and 3247 genes.

- 20.4781 prot_pool -> prot_P51452 in the extracellular. draw_prot_P51452, encoded by DUSP3.
- 14.5018 prot_pool -> prot_P51460 in the extracellular. draw_prot_P51460, encoded by INSL3.
- 42.7939 prot_pool -> prot_P51553 in the extracellular. draw_prot_P51553, encoded by IDH3G.
- 42.272 prot_pool -> prot_P51570 in the extracellular. draw_prot_P51570, encoded by GALK1.
- 18.9984 prot_pool -> prot_P51571 in the extracellular. draw_prot_P51571, encoded by SSR4.
- 27.9913 prot_pool -> prot_P51572 in the extracellular. draw_prot_P51572, encoded by BCAP31.
- 28.1799 prot_pool -> prot_P51580 in the extracellular. draw_prot_P51580, encoded by TPMT.
- 57.61 prot_pool -> prot_P51589 in the extracellular. draw_prot_P51589, encoded by CYP2J2.
- 48.8306 prot_pool -> prot_P51606 in the extracellular. draw_prot_P51606, encoded by RENBP.
- 76.5364 prot_pool -> prot_P51617 in the extracellular. draw_prot_P51617, encoded by IRAK1.
- 54.8472 prot_pool -> prot_P51648 in the extracellular. draw_prot_P51648, encoded by ALDH3A2.
- 57.2142 prot_pool -> prot_P51649 in the extracellular. draw_prot_P51649, encoded by ALDH5A1.
- 79.6855 prot_pool -> prot_P51659 in the extracellular. draw_prot_P51659, encoded by HSD17B4.
- 16.6019 prot_pool -> prot_P51668 in the extracellular. draw_prot_P51668, encoded by UBE2D1.
- 60.2825 prot_pool -> prot_P51687 in the extracellular. draw_prot_P51687, encoded by SUOX.
- 56.6949 prot_pool -> prot_P51688 in the extracellular. draw_prot_P51688, encoded by SGSH.
- 64.8593 prot_pool -> prot_P51689 in the extracellular. draw_prot_P51689, encoded by ARSD.
- 65.6684 prot_pool -> prot_P51690 in the extracellular. draw_prot_P51690, encoded by ARSL.
- 109.816 prot_pool -> prot_P51784 in the extracellular. draw_prot_P51784, encoded by USP11.
- 83.7352 prot_pool -> prot_P51812 in the extracellular. draw_prot_P51812, encoded by RPS6KA3.
- 78.0098 prot_pool -> prot_P51813 in the extracellular. draw_prot_P51813, encoded by BMX.
- 40.8955 prot_pool -> prot_P51817 in the extracellular. draw_prot_P51817, encoded by PRKX.
- 120.307 prot_pool -> prot_P51828 in the extracellular. draw_prot_P51828, encoded by ADCY7.
- 124.849 prot_pool -> prot_P51841 in the extracellular. draw_prot_P51841, encoded by GUCY2F.
- 65.333 prot_pool -> prot_P51854 in the extracellular. draw_prot_P51854, encoded by TKTL1.
- 37.3765 prot_pool -> prot_P51857 in the extracellular. draw_prot_P51857, encoded by AKR1D1.
- 51.763 prot_pool -> prot_P51955 in the extracellular. draw_prot_P51955, encoded by NEK2.
- 57.7041 prot_pool -> prot_P51956 in the extracellular. draw_prot_P51956, encoded by NEK3.
- 94.5964 prot_pool -> prot_P51957 in the extracellular. draw_prot_P51957, encoded by NEK4.
- 21.404 prot_pool -> prot_P51965 in the extracellular. draw_prot_P51965, encoded by UBE2E1.
- 20.1048 prot_pool -> prot_P51970 in the extracellular. draw_prot_P51970, encoded by NDUFA8.
- 41.8596 prot_pool -> prot_P51993 in the extracellular. draw_prot_P51993, encoded by FUT6.
- 53.1395 prot_pool -> prot_P52209 in the extracellular. draw_prot_P52209, encoded by PGD.
- 125.098 prot_pool -> prot_P52333 in the extracellular. draw_prot_P52333, encoded by JAK3.
- 63.9265 prot_pool -> prot_P52429 in the extracellular. draw_prot_P52429, encoded by DGKE.
- 17.1431 prot_pool -> prot_P52434 in the extracellular. draw_prot_P52434, encoded by POLR2H.
- 13.2931 prot_pool -> prot_P52435 in the extracellular. draw_prot_P52435, encoded by POLR2J.
- 37.4921 prot_pool -> prot_P52564 in the extracellular. draw_prot_P52564, encoded by MAP2K6.
- 41.2678 prot_pool -> prot_P52788 in the extracellular. draw_prot_P52788, encoded by SMS.
- 102.379 prot_pool -> prot_P52789 in the extracellular. draw_prot_P52789, encoded by HK2.
- 99.0247 prot_pool -> prot_P52790 in the extracellular. draw_prot_P52790, encoded by HK3.
- 101.154 prot_pool -> prot_P52824 in the extracellular. draw_prot_P52824, encoded by DGKQ.
- 100.867 prot_pool -> prot_P52848 in the extracellular. draw_prot_P52848, encoded by NDST1.
- 100.874 prot_pool -> prot_P52849 in the extracellular. draw_prot_P52849, encoded by NDST2.
- 78.839 prot_pool -> prot_P52888 in the extracellular. draw_prot_P52888, encoded by THOP1.
- 36.7349 prot_pool -> prot_P52895 in the extracellular. draw_prot_P52895, encoded by AKR1C2.
- 197.577 prot_pool -> prot_P52948 in the extracellular. draw_prot_P52948, encoded by NUP98.
- 36.3345 prot_pool -> prot_P52961 in the extracellular. draw_prot_P52961, encoded by ART1.
- 33.4281 prot_pool -> prot_P53004 in the extracellular. draw_prot_P53004, encoded by BLVRA.
- 56.878 prot_pool -> prot_P53041 in the extracellular. draw_prot_P53041, encoded by PPP5C.
- 68.2542 prot_pool -> prot_P53350 in the extracellular. draw_prot_P53350, encoded by PLK1.
- 160.045 prot_pool -> prot_P53355 in the extracellular. draw_prot_P53355, encoded by DAPK1.
- 120.838 prot_pool -> prot_P53396 in the extracellular. draw_prot_P53396, encoded by ACLY.
- 36.2494 prot_pool -> prot_P53597 in the extracellular. draw_prot_P53597, encoded by SUCLG1.
- 43.4043 prot_pool -> prot_P53602 in the extracellular. draw_prot_P53602, encoded by MVD.
- 51.8532 prot_pool -> prot_P53634 in the extracellular. draw_prot_P53634, encoded by CTSC.
- 72.5845 prot_pool -> prot_P53667 in the extracellular. draw_prot_P53667, encoded by LIMK1.
- 72.2314 prot_pool -> prot_P53671 in the extracellular. draw_prot_P53671, encoded by LIMK2.
- 30.6014 prot_pool -> prot_P53701 in the extracellular. draw_prot_P53701, encoded by HCCS.
- 41.9398 prot_pool -> prot_P53778 in the extracellular. draw_prot_P53778, encoded by MAPK12.
- 52.585 prot_pool -> prot_P53779 in the extracellular. draw_prot_P53779, encoded by MAPK10.
- 7.00414 prot_pool -> prot_P53803 in the extracellular. draw_prot_P53803, encoded by POLR2K.
- 229.867 prot_pool -> prot_P53804 in the extracellular. draw_prot_P53804, encoded by TTC3.
- 17.9365 prot_pool -> prot_P53816 in the extracellular. draw_prot_P53816, encoded by PLAAT3.
- 139.561 prot_pool -> prot_P54098 in the extracellular. draw_prot_P54098, encoded by POLG.
- 27.63 prot_pool -> prot_P54108 in the extracellular. draw_prot_P54108, encoded by CRISP3.
- 75.3782 prot_pool -> prot_P54136 in the extracellular. draw_prot_P54136, encoded by RARS1.
- 51.8471 prot_pool -> prot_P54315 in the extracellular. draw_prot_P54315, encoded by PNLIPRP1.
- 51.946 prot_pool -> prot_P54317 in the extracellular. draw_prot_P54317, encoded by PNLIPRP2.
- 59.1428 prot_pool -> prot_P54577 in the extracellular. draw_prot_P54577, encoded by YARS1.
- 56.0685 prot_pool -> prot_P54578 in the extracellular. draw_prot_P54578, encoded by USP14.
- 62.3192 prot_pool -> prot_P54646 in the extracellular. draw_prot_P54646, encoded by PRKAA2.
- 42.9657 prot_pool -> prot_P54687 in the extracellular. draw_prot_P54687, encoded by BCAT1.
- 115.509 prot_pool -> prot_P54707 in the extracellular. draw_prot_P54707, encoded by ATP12A.
- 31.5122 prot_pool -> prot_P54709 in the extracellular. draw_prot_P54709, encoded by ATP1B3.
- 7.28325 prot_pool -> prot_P54710 in the extracellular. draw_prot_P54710, encoded by FXYD2.
- 61.2513 prot_pool -> prot_P54750 in the extracellular. draw_prot_P54750, encoded by PDE1A.
- 110.329 prot_pool -> prot_P54753 in the extracellular. draw_prot_P54753, encoded by EPHB3.
- 114.802 prot_pool -> prot_P54756 in the extracellular. draw_prot_P54756, encoded by EPHA5.
- 108.269 prot_pool -> prot_P54760 in the extracellular. draw_prot_P54760, encoded by EPHB4.
- 109.884 prot_pool -> prot_P54762 in the extracellular. draw_prot_P54762, encoded by EPHB1.
- 109.859 prot_pool -> prot_P54764 in the extracellular. draw_prot_P54764, encoded by EPHA4.
- 82.2651 prot_pool -> prot_P54802 in the extracellular. draw_prot_P54802, encoded by NAGLU.
- 77.0625 prot_pool -> prot_P54803 in the extracellular. draw_prot_P54803, encoded by GALC.
- 26.4776 prot_pool -> prot_P54819 in the extracellular. draw_prot_P54819, encoded by AK2.
- 63.5376 prot_pool -> prot_P54829 in the extracellular. draw_prot_P54829, encoded by PTPN5.
- 80.9882 prot_pool -> prot_P54840 in the extracellular. draw_prot_P54840, encoded by GYS2.
- 61.0357 prot_pool -> prot_P54855 in the extracellular. draw_prot_P54855, encoded by UGT2B15.
- 56.6349 prot_pool -> prot_P54868 in the extracellular. draw_prot_P54868, encoded by HMGCS2.
- 87.3016 prot_pool -> prot_P54886 in the extracellular. draw_prot_P54886, encoded by ALDH18A1.
- 39.5063 prot_pool -> prot_P54922 in the extracellular. draw_prot_P54922, encoded by ADPRH.
- 54.7391 prot_pool -> prot_P55058 in the extracellular. draw_prot_P55058, encoded by PLTP.
- 33.9473 prot_pool -> prot_P55073 in the extracellular. draw_prot_P55073, encoded by DIO3.
- 51.2941 prot_pool -> prot_P55084 in the extracellular. draw_prot_P55084, encoded by HADHB.
- 99.3502 prot_pool -> prot_P55157 in the extracellular. draw_prot_P55157, encoded by MTTP.
- 137.498 prot_pool -> prot_P55201 in the extracellular. draw_prot_P55201, encoded by BRPF1.
- 40.5449 prot_pool -> prot_P55263 in the extracellular. draw_prot_P55263, encoded by ADK.
- 49.0412 prot_pool -> prot_P55345 in the extracellular. draw_prot_P55345, encoded by PRMT2.
- 103.275 prot_pool -> prot_P55786 in the extracellular. draw_prot_P55786, encoded by NPEPPS.
- 56.1571 prot_pool -> prot_P55809 in the extracellular. draw_prot_P55809, encoded by OXCT1.
- 10.9177 prot_pool -> prot_P56134 in the extracellular. draw_prot_P56134, encoded by ATP5MF.
- 64.3218 prot_pool -> prot_P56180 in the extracellular. draw_prot_P56180, encoded by TPTE.
- 11.9404 prot_pool -> prot_P56181 in the extracellular. draw_prot_P56181, encoded by NDUFV3.
- 101.115 prot_pool -> prot_P56192 in the extracellular. draw_prot_P56192, encoded by MARS1.
- 42.1197 prot_pool -> prot_P56202 in the extracellular. draw_prot_P56202, encoded by CTSW.
- 59.5365 prot_pool -> prot_P56282 in the extracellular. draw_prot_P56282, encoded by POLE2.
- 6.662 prot_pool -> prot_P56378 in the extracellular. draw_prot_P56378, encoded by ATP5MJ.
- 5.77967 prot_pool -> prot_P56381 in the extracellular. draw_prot_P56381, encoded by ATP5F1E.
- 7.93313 prot_pool -> prot_P56385 in the extracellular. draw_prot_P56385, encoded by ATP5ME.
- 17.8706 prot_pool -> prot_P56556 in the extracellular. draw_prot_P56556, encoded by NDUFA6.
- 24.2361 prot_pool -> prot_P56597 in the extracellular. draw_prot_P56597, encoded by NME5.
- 38.2058 prot_pool -> prot_P56937 in the extracellular. draw_prot_P56937, encoded by HSD17B7.
- 18.059 prot_pool -> prot_P57054 in the extracellular. draw_prot_P57054, encoded by PIGP.
- 79.6851 prot_pool -> prot_P57058 in the extracellular. draw_prot_P57058, encoded by HUNK.
- 91.6102 prot_pool -> prot_P57078 in the extracellular. draw_prot_P57078, encoded by RIPK4.
- 106.373 prot_pool -> prot_P57740 in the extracellular. draw_prot_P57740, encoded by NUP107.
- 24.9701 prot_pool -> prot_P59796 in the extracellular. draw_prot_P59796, encoded by GPX6.
- 30.7906 prot_pool -> prot_P60174 in the extracellular. draw_prot_P60174, encoded by TPI1.
- 47.1657 prot_pool -> prot_P60484 in the extracellular. draw_prot_P60484, encoded by PTEN.
- 35.0796 prot_pool -> prot_P60510 in the extracellular. draw_prot_P60510, encoded by PPP4C.
- 18.5662 prot_pool -> prot_P60604 in the extracellular. draw_prot_P60604, encoded by UBE2G2.
- 34.834 prot_pool -> prot_P60891 in the extracellular. draw_prot_P60891, encoded by PRPS1.
- 20.3131 prot_pool -> prot_P61009 in the extracellular. draw_prot_P61009, encoded by SPCS3.
- 16.6871 prot_pool -> prot_P61077 in the extracellular. draw_prot_P61077, encoded by UBE2D3.
- 20.8997 prot_pool -> prot_P61081 in the extracellular. draw_prot_P61081, encoded by UBE2M.
- 22.4064 prot_pool -> prot_P61086 in the extracellular. draw_prot_P61086, encoded by UBE2K.
- 17.1377 prot_pool -> prot_P61088 in the extracellular. draw_prot_P61088, encoded by UBE2N.
- 14.478 prot_pool -> prot_P61218 in the extracellular. draw_prot_P61218, encoded by POLR2F.
- 40.3286 prot_pool -> prot_P61421 in the extracellular. draw_prot_P61421, encoded by ATP6V0D1.
- 11.9995 prot_pool -> prot_P61457 in the extracellular. draw_prot_P61457, encoded by PCBD1.
- 20.3679 prot_pool -> prot_P61599 in the extracellular. draw_prot_P61599, encoded by NAA20.
- 12.4966 prot_pool -> prot_P61803 in the extracellular. draw_prot_P61803, encoded by DAD1.
- 42.4418 prot_pool -> prot_P62068 in the extracellular. draw_prot_P62068, encoded by USP46.
- 37.5117 prot_pool -> prot_P62136 in the extracellular. draw_prot_P62136, encoded by PPP1CA.
- 37.1865 prot_pool -> prot_P62140 in the extracellular. draw_prot_P62140, encoded by PPP1CB.
- 19.509 prot_pool -> prot_P62253 in the extracellular. draw_prot_P62253, encoded by UBE2G1.
- 20.6549 prot_pool -> prot_P62256 in the extracellular. draw_prot_P62256, encoded by UBE2H.
- 19.2941 prot_pool -> prot_P62487 in the extracellular. draw_prot_P62487, encoded by POLR2G.
- 35.5747 prot_pool -> prot_P62714 in the extracellular. draw_prot_P62714, encoded by PPP2CB.
- 16.7352 prot_pool -> prot_P62837 in the extracellular. draw_prot_P62837, encoded by UBE2D2.
- 7.64504 prot_pool -> prot_P62875 in the extracellular. draw_prot_P62875, encoded by POLR2L.
- 18.0122 prot_pool -> prot_P62937 in the extracellular. draw_prot_P62937, encoded by PPIA.
- 11.9506 prot_pool -> prot_P62942 in the extracellular. draw_prot_P62942, encoded by FKBP1A.
- 19.2997 prot_pool -> prot_P63098 in the extracellular. draw_prot_P63098, encoded by PPP3R1.
- 17.3122 prot_pool -> prot_P63146 in the extracellular. draw_prot_P63146, encoded by UBE2B.
- 51.6915 prot_pool -> prot_P63151 in the extracellular. draw_prot_P63151, encoded by PPP2R2A.
- 18.0067 prot_pool -> prot_P63279 in the extracellular. draw_prot_P63279, encoded by UBE2I.
- 35.5938 prot_pool -> prot_P67775 in the extracellular. draw_prot_P67775, encoded by PPP2CA.
- 20.6251 prot_pool -> prot_P67812 in the extracellular. draw_prot_P67812, encoded by SEC11A.
- 24.9422 prot_pool -> prot_P67870 in the extracellular. draw_prot_P67870, encoded by CSNK2B.
- 17.8614 prot_pool -> prot_P68036 in the extracellular. draw_prot_P68036, encoded by UBE2L3.
- 50.1403 prot_pool -> prot_P68104 in the extracellular. draw_prot_P68104, encoded by EEF1A1.
- 11.7824 prot_pool -> prot_P68106 in the extracellular. draw_prot_P68106, encoded by FKBP1B.
- 45.1432 prot_pool -> prot_P68400 in the extracellular. draw_prot_P68400, encoded by CSNK2A1.
- 25.569 prot_pool -> prot_P68402 in the extracellular. draw_prot_P68402, encoded by PAFAH1B2.
- 59.8531 prot_pool -> prot_P78329 in the extracellular. draw_prot_P78329, encoded by CYP4F2.
- 25.0074 prot_pool -> prot_P78330 in the extracellular. draw_prot_P78330, encoded by PSPH.
- 47.3774 prot_pool -> prot_P78356 in the extracellular. draw_prot_P78356, encoded by PIP4K2B.
- 77.526 prot_pool -> prot_P78362 in the extracellular. draw_prot_P78362, encoded by SRPK2.
- 47.4567 prot_pool -> prot_P78368 in the extracellular. draw_prot_P78368, encoded by CSNK1G2.
- 27.5655 prot_pool -> prot_P78417 in the extracellular. draw_prot_P78417, encoded by GSTO1.
- 469.085 prot_pool -> prot_P78527 in the extracellular. draw_prot_P78527, encoded by PRKDC.
- 38.5776 prot_pool -> prot_P78540 in the extracellular. draw_prot_P78540, encoded by ARG2.
- 92.3356 prot_pool -> prot_P80108 in the extracellular. draw_prot_P80108, encoded by GPLD1.
- 121.894 prot_pool -> prot_P80192 in the extracellular. draw_prot_P80192, encoded by MAP3K9.
- 44.1264 prot_pool -> prot_P80365 in the extracellular. draw_prot_P80365, encoded by HSD11B2.
- 56.4385 prot_pool -> prot_P80404 in the extracellular. draw_prot_P80404, encoded by ABAT.
- 53.4809 prot_pool -> prot_P82251 in the extracellular. draw_prot_P82251, encoded by SLC7A9.
- 12.4406 prot_pool -> prot_P83881 in the extracellular. draw_prot_P83881, encoded by RPL36A.
- 21.4174 prot_pool -> prot_P83916 in the extracellular. draw_prot_P83916, encoded by CBX1.
- 468.827 prot_pool -> prot_P98160 in the extracellular. draw_prot_P98160, encoded by HSPG2.
- 521.953 prot_pool -> prot_P98164 in the extracellular. draw_prot_P98164, encoded by LRP2.
- 59.9942 prot_pool -> prot_P98187 in the extracellular. draw_prot_P98187, encoded by CYP4F8.
- 100.576 prot_pool -> prot_P98194 in the extracellular. draw_prot_P98194, encoded by ATP2C1.
- 129.754 prot_pool -> prot_P98196 in the extracellular. draw_prot_P98196, encoded by ATP11A.
- 137.439 prot_pool -> prot_P98198 in the extracellular. draw_prot_P98198, encoded by ATP8B2.
- 51.7095 prot_pool -> prot_Q00005 in the extracellular. draw_prot_Q00005, encoded by PPP2R2B.
- 43.6475 prot_pool -> prot_Q00266 in the extracellular. draw_prot_Q00266, encoded by MAT1A.
- 35.0454 prot_pool -> prot_Q00526 in the extracellular. draw_prot_Q00526, encoded by CDK3.
- 41.6709 prot_pool -> prot_Q00532 in the extracellular. draw_prot_Q00532, encoded by CDKL1.
- 36.938 prot_pool -> prot_Q00534 in the extracellular. draw_prot_Q00534, encoded by CDK6.
- 33.3041 prot_pool -> prot_Q00535 in the extracellular. draw_prot_Q00535, encoded by CDK5.
- 55.7152 prot_pool -> prot_Q00536 in the extracellular. draw_prot_Q00536, encoded by CDK16.
- 59.5817 prot_pool -> prot_Q00537 in the extracellular. draw_prot_Q00537, encoded by CDK17.
- 25.1764 prot_pool -> prot_Q00688 in the extracellular. draw_prot_Q00688, encoded by FKBP3.
- 134.023 prot_pool -> prot_Q00722 in the extracellular. draw_prot_Q00722, encoded by PLCB2.
- 38.3242 prot_pool -> prot_Q00796 in the extracellular. draw_prot_Q00796, encoded by SORD.
- 58.882 prot_pool -> prot_Q00973 in the extracellular. draw_prot_Q00973, encoded by B4GALNT1.
- 55.2324 prot_pool -> prot_Q00987 in the extracellular. draw_prot_Q00987, encoded by MDM2.
- 61.3793 prot_pool -> prot_Q01064 in the extracellular. draw_prot_Q01064, encoded by PDE1B.
- 50.3779 prot_pool -> prot_Q01415 in the extracellular. draw_prot_Q01415, encoded by GALK2.
- 88.8115 prot_pool -> prot_Q01432 in the extracellular. draw_prot_Q01432, encoded by AMPD3.
- 100.687 prot_pool -> prot_Q01433 in the extracellular. draw_prot_Q01433, encoded by AMPD2.
- 15.1642 prot_pool -> prot_Q01469 in the extracellular. draw_prot_Q01469, encoded by FABP5.
- 57.2931 prot_pool -> prot_Q01581 in the extracellular. draw_prot_Q01581, encoded by HMGCS1.
- 60.3101 prot_pool -> prot_Q01740 in the extracellular. draw_prot_Q01740, encoded by FMO1.
- 85.5953 prot_pool -> prot_Q01813 in the extracellular. draw_prot_Q01813, encoded by PFKP.
- 136.875 prot_pool -> prot_Q01814 in the extracellular. draw_prot_Q01814, encoded by ATP2B2.
- 104.204 prot_pool -> prot_Q01968 in the extracellular. draw_prot_Q01968, encoded by OCRL.
- 138.798 prot_pool -> prot_Q01970 in the extracellular. draw_prot_Q01970, encoded by PLCB3.
- 104.282 prot_pool -> prot_Q01973 in the extracellular. draw_prot_Q01973, encoded by ROR1.
- 104.757 prot_pool -> prot_Q01974 in the extracellular. draw_prot_Q01974, encoded by ROR2.
- 40.0657 prot_pool -> prot_Q02083 in the extracellular. draw_prot_Q02083, encoded by NAAA.
- 77.4517 prot_pool -> prot_Q02108 in the extracellular. draw_prot_Q02108, encoded by GUCY1A1.
- 42.8669 prot_pool -> prot_Q02127 in the extracellular. draw_prot_Q02127, encoded by DHODH.
- 70.5137 prot_pool -> prot_Q02153 in the extracellular. draw_prot_Q02153, encoded by GUCY1B1.
- 83.673 prot_pool -> prot_Q02156 in the extracellular. draw_prot_Q02156, encoded by PRKCE.
- 115.934 prot_pool -> prot_Q02218 in the extracellular. draw_prot_Q02218, encoded by OGDH.
- 10.8153 prot_pool -> prot_Q02221 in the extracellular. draw_prot_Q02221, encoded by COX6A2.
- 57.8392 prot_pool -> prot_Q02252 in the extracellular. draw_prot_Q02252, encoded by ALDH6A1.
- 60.2343 prot_pool -> prot_Q02318 in the extracellular. draw_prot_Q02318, encoded by CYP27A1.
- 38.1568 prot_pool -> prot_Q02338 in the extracellular. draw_prot_Q02338, encoded by BDH1.
- 49.7984 prot_pool -> prot_Q02742 in the extracellular. draw_prot_Q02742, encoded by GCNT1.
- 43.4387 prot_pool -> prot_Q02750 in the extracellular. draw_prot_Q02750, encoded by MAP2K1.
- 125.829 prot_pool -> prot_Q02763 in the extracellular. draw_prot_Q02763, encoded by TEK.
- 103.694 prot_pool -> prot_Q02779 in the extracellular. draw_prot_Q02779, encoded by MAP3K10.
- 51.8039 prot_pool -> prot_Q02790 in the extracellular. draw_prot_Q02790, encoded by FKBP4.
- 83.5493 prot_pool -> prot_Q02809 in the extracellular. draw_prot_Q02809, encoded by PLOD1.
- 120.058 prot_pool -> prot_Q02846 in the extracellular. draw_prot_Q02846, encoded by GUCY2D.
- 59.3475 prot_pool -> prot_Q02928 in the extracellular. draw_prot_Q02928, encoded by CYP4A11.
- 25.5611 prot_pool -> prot_Q03013 in the extracellular. draw_prot_Q03013, encoded by GSTM4.
- 45.8846 prot_pool -> prot_Q03154 in the extracellular. draw_prot_Q03154, encoded by ACY1.
- 431.762 prot_pool -> prot_Q03164 in the extracellular. draw_prot_Q03164, encoded by KMT2A.
- 16.3855 prot_pool -> prot_Q03393 in the extracellular. draw_prot_Q03393, encoded by PTS.
- 42.4506 prot_pool -> prot_Q03426 in the extracellular. draw_prot_Q03426, encoded by MVK.
- 80.4731 prot_pool -> prot_Q04446 in the extracellular. draw_prot_Q04446, encoded by GBE1.
- 81.8639 prot_pool -> prot_Q04759 in the extracellular. draw_prot_Q04759, encoded by PRKCQ.
- 20.7775 prot_pool -> prot_Q04760 in the extracellular. draw_prot_Q04760, encoded by GLO1.
- 57.1524 prot_pool -> prot_Q04771 in the extracellular. draw_prot_Q04771, encoded by ACVR1.
- 36.788 prot_pool -> prot_Q04828 in the extracellular. draw_prot_Q04828, encoded by AKR1C1.
- 152.271 prot_pool -> prot_Q04912 in the extracellular. draw_prot_Q04912, encoded by MST1R.
- 100.686 prot_pool -> prot_Q05086 in the extracellular. draw_prot_Q05086, encoded by UBE3A.
- 97.4075 prot_pool -> prot_Q05193 in the extracellular. draw_prot_Q05193, encoded by DNM1.
- 88.1056 prot_pool -> prot_Q05209 in the extracellular. draw_prot_Q05209, encoded by PTPN12.
- 16.4527 prot_pool -> prot_Q05315 in the extracellular. draw_prot_Q05315, encoded by CLC.
- 65.4107 prot_pool -> prot_Q05329 in the extracellular. draw_prot_Q05329, encoded by GAD2.
- 119.232 prot_pool -> prot_Q05397 in the extracellular. draw_prot_Q05397, encoded by PTK2.
- 116.597 prot_pool -> prot_Q05469 in the extracellular. draw_prot_Q05469, encoded by LIPE.
- 67.6594 prot_pool -> prot_Q05513 in the extracellular. draw_prot_Q05513, encoded by PRKCZ.
- 50.4696 prot_pool -> prot_Q05639 in the extracellular. draw_prot_Q05639, encoded by EEF1A2.
- 77.5041 prot_pool -> prot_Q05655 in the extracellular. draw_prot_Q05655, encoded by PRKCD.
- 34.3995 prot_pool -> prot_Q05923 in the extracellular. draw_prot_Q05923, encoded by DUSP2.
- 64.6087 prot_pool -> prot_Q05932 in the extracellular. draw_prot_Q05932, encoded by FPGS.
- 52.9982 prot_pool -> prot_Q05D32 in the extracellular. draw_prot_Q05D32, encoded by CTDSPL2.
- 14.6371 prot_pool -> prot_Q06055 in the extracellular. draw_prot_Q06055, encoded by ATP5MC2.
- 68.4355 prot_pool -> prot_Q06124 in the extracellular. draw_prot_Q06124, encoded by PTPN11.
- 36.1868 prot_pool -> prot_Q06136 in the extracellular. draw_prot_Q06136, encoded by KDSR.
- 19.3949 prot_pool -> prot_Q06141 in the extracellular. draw_prot_Q06141, encoded by REG3A.
- 76.2804 prot_pool -> prot_Q06187 in the extracellular. draw_prot_Q06187, encoded by BTK.
- 130.276 prot_pool -> prot_Q06190 in the extracellular. draw_prot_Q06190, encoded by PPP2R3A.
- 57.3983 prot_pool -> prot_Q06203 in the extracellular. draw_prot_Q06203, encoded by PPAT.
- 78.8056 prot_pool -> prot_Q06210 in the extracellular. draw_prot_Q06210, encoded by GFPT1.
- 147.917 prot_pool -> prot_Q06278 in the extracellular. draw_prot_Q06278, encoded by AOX1.
- 96.9047 prot_pool -> prot_Q06418 in the extracellular. draw_prot_Q06418, encoded by TYRO3.
- 33.7794 prot_pool -> prot_Q06520 in the extracellular. draw_prot_Q06520, encoded by SULT2A1.
- 42.4289 prot_pool -> prot_Q06587 in the extracellular. draw_prot_Q06587, encoded by RING1.
- 22.1101 prot_pool -> prot_Q06830 in the extracellular. draw_prot_Q06830, encoded by PRDX1.
- 54.1796 prot_pool -> prot_Q07002 in the extracellular. draw_prot_Q07002, encoded by CDK18.
- 24.8893 prot_pool -> prot_Q07326 in the extracellular. draw_prot_Q07326, encoded by PIGF.
- 83.3429 prot_pool -> prot_Q07343 in the extracellular. draw_prot_Q07343, encoded by PDE4B.
- 78.8511 prot_pool -> prot_Q07837 in the extracellular. draw_prot_Q07837, encoded by SLC3A1.
- 261.516 prot_pool -> prot_Q07864 in the extracellular. draw_prot_Q07864, encoded by POLE.
- 52.2247 prot_pool -> prot_Q07869 in the extracellular. draw_prot_Q07869, encoded by PPARA.
- 114.568 prot_pool -> prot_Q07912 in the extracellular. draw_prot_Q07912, encoded by TNK2.
- 58.8747 prot_pool -> prot_Q07973 in the extracellular. draw_prot_Q07973, encoded by CYP24A1.
- 76.6311 prot_pool -> prot_Q08188 in the extracellular. draw_prot_Q08188, encoded by TGM3.
- 58.6873 prot_pool -> prot_Q08209 in the extracellular. draw_prot_Q08209, encoded by PPP3CA.
- 35.2062 prot_pool -> prot_Q08257 in the extracellular. draw_prot_Q08257, encoded by CRYZ.
- 101.127 prot_pool -> prot_Q08345 in the extracellular. draw_prot_Q08345, encoded by DDR1.
- 79.4942 prot_pool -> prot_Q08426 in the extracellular. draw_prot_Q08426, encoded by EHHADH.
- 123.602 prot_pool -> prot_Q08462 in the extracellular. draw_prot_Q08462, encoded by ADCY2.
- 59.8464 prot_pool -> prot_Q08477 in the extracellular. draw_prot_Q08477, encoded by CYP4F3.
- 79.9012 prot_pool -> prot_Q08493 in the extracellular. draw_prot_Q08493, encoded by PDE4C.
- 91.1143 prot_pool -> prot_Q08499 in the extracellular. draw_prot_Q08499, encoded by PDE4D.
- 40.7631 prot_pool -> prot_Q08752 in the extracellular. draw_prot_Q08752, encoded by PPID.
- 123.439 prot_pool -> prot_Q08828 in the extracellular. draw_prot_Q08828, encoded by ADCY1.
- 71.8301 prot_pool -> prot_Q08881 in the extracellular. draw_prot_Q08881, encoded by ITK.
- 65.2726 prot_pool -> prot_Q08AH1 in the extracellular. draw_prot_Q08AH1, encoded by ACSM1.
- 64.2227 prot_pool -> prot_Q08AH3 in the extracellular. draw_prot_Q08AH3, encoded by ACSM2A.
- 69.3847 prot_pool -> prot_Q09013 in the extracellular. draw_prot_Q09013, encoded by DMPK.
- 61.3124 prot_pool -> prot_Q09327 in the extracellular. draw_prot_Q09327, encoded by MGAT3.
- 84.5418 prot_pool -> prot_Q09328 in the extracellular. draw_prot_Q09328, encoded by MGAT5.
- 264.16 prot_pool -> prot_Q09472 in the extracellular. draw_prot_Q09472, encoded by EP300.
- 34.777 prot_pool -> prot_Q0VAA5 in the extracellular. draw_prot_Q0VAA5, encoded by PLCXD2.
- 59.7103 prot_pool -> prot_Q0WX57 in the extracellular. draw_prot_Q0WX57, encoded by USP17L30.
- 15.0923 prot_pool -> prot_Q0Z7S8 in the extracellular. draw_prot_Q0Z7S8, encoded by FABP9.
- 51.5498 prot_pool -> prot_Q10469 in the extracellular. draw_prot_Q10469, encoded by MGAT2.
- 64.7322 prot_pool -> prot_Q10471 in the extracellular. draw_prot_Q10471, encoded by GALNT2.
- 64.2183 prot_pool -> prot_Q10472 in the extracellular. draw_prot_Q10472, encoded by GALNT1.
- 34.3488 prot_pool -> prot_Q10586 in the extracellular. draw_prot_Q10586, encoded by DBP.
- 35.7238 prot_pool -> prot_Q10588 in the extracellular. draw_prot_Q10588, encoded by BST1.
- 58.2524 prot_pool -> prot_Q10713 in the extracellular. draw_prot_Q10713, encoded by PMPCA.
- 39.0168 prot_pool -> prot_Q10981 in the extracellular. draw_prot_Q10981, encoded by FUT2.
- 43.0079 prot_pool -> prot_Q11128 in the extracellular. draw_prot_Q11128, encoded by FUT5.
- 39.2387 prot_pool -> prot_Q11130 in the extracellular. draw_prot_Q11130, encoded by FUT7.
- 39.0746 prot_pool -> prot_Q11201 in the extracellular. draw_prot_Q11201, encoded by ST3GAL1.
- 42.1705 prot_pool -> prot_Q11203 in the extracellular. draw_prot_Q11203, encoded by ST3GAL3.
- 38.0451 prot_pool -> prot_Q11206 in the extracellular. draw_prot_Q11206, encoded by ST3GAL4.
- 162.12 prot_pool -> prot_Q12769 in the extracellular. draw_prot_Q12769, encoded by NUP160.
- 48.3678 prot_pool -> prot_Q12794 in the extracellular. draw_prot_Q12794, encoded by HYAL1.
- 85.8616 prot_pool -> prot_Q12797 in the extracellular. draw_prot_Q12797, encoded by ASPH.
- 91.5553 prot_pool -> prot_Q12851 in the extracellular. draw_prot_Q12851, encoded by MAP4K2.
- 93.2187 prot_pool -> prot_Q12852 in the extracellular. draw_prot_Q12852, encoded by MAP3K12.
- 110.248 prot_pool -> prot_Q12866 in the extracellular. draw_prot_Q12866, encoded by MERTK.
- 111.4 prot_pool -> prot_Q12882 in the extracellular. draw_prot_Q12882, encoded by DPYD.
- 48.9098 prot_pool -> prot_Q12887 in the extracellular. draw_prot_Q12887, encoded by COX10.
- 53.8596 prot_pool -> prot_Q12891 in the extracellular. draw_prot_Q12891, encoded by HYAL2.
- 145.94 prot_pool -> prot_Q12913 in the extracellular. draw_prot_Q12913, encoded by PTPRJ.
- 276.903 prot_pool -> prot_Q12923 in the extracellular. draw_prot_Q12923, encoded by PTPN13.
- 19.127 prot_pool -> prot_Q12974 in the extracellular. draw_prot_Q12974, encoded by PTP4A2.
- 35.8159 prot_pool -> prot_Q13011 in the extracellular. draw_prot_Q13011, encoded by ECH1.
- 55.6296 prot_pool -> prot_Q13043 in the extracellular. draw_prot_Q13043, encoded by STK4.
- 71.988 prot_pool -> prot_Q13049 in the extracellular. draw_prot_Q13049, encoded by TRIM32.
- 62.3284 prot_pool -> prot_Q13057 in the extracellular. draw_prot_Q13057, encoded by COASY.
- 55.6443 prot_pool -> prot_Q13064 in the extracellular. draw_prot_Q13064, encoded by MKRN3.
- 58.2056 prot_pool -> prot_Q13087 in the extracellular. draw_prot_Q13087, encoded by PDIA2.
- 50.077 prot_pool -> prot_Q13093 in the extracellular. draw_prot_Q13093, encoded by PLA2G7.
- 108.564 prot_pool -> prot_Q13107 in the extracellular. draw_prot_Q13107, encoded by USP4.
- 42.9529 prot_pool -> prot_Q13115 in the extracellular. draw_prot_Q13115, encoded by DUSP4.
- 65.6016 prot_pool -> prot_Q13123 in the extracellular. draw_prot_Q13123, encoded by IK.
- 31.2357 prot_pool -> prot_Q13126 in the extracellular. draw_prot_Q13126, encoded by MTAP.
- 64.0088 prot_pool -> prot_Q13131 in the extracellular. draw_prot_Q13131, encoded by PRKAA1.
- 60.6463 prot_pool -> prot_Q13153 in the extracellular. draw_prot_Q13153, encoded by PAK1.
- 50.1113 prot_pool -> prot_Q13163 in the extracellular. draw_prot_Q13163, encoded by MAP2K5.
- 88.3862 prot_pool -> prot_Q13164 in the extracellular. draw_prot_Q13164, encoded by MAPK7.
- 58.042 prot_pool -> prot_Q13177 in the extracellular. draw_prot_Q13177, encoded by PAK2.
- 56.3006 prot_pool -> prot_Q13188 in the extracellular. draw_prot_Q13188, encoded by STK3.
- 109.449 prot_pool -> prot_Q13191 in the extracellular. draw_prot_Q13191, encoded by CBLB.
- 65.8267 prot_pool -> prot_Q13202 in the extracellular. draw_prot_Q13202, encoded by DUSP8.
- 51.6808 prot_pool -> prot_Q13231 in the extracellular. draw_prot_Q13231, encoded by CHIT1.
- 19.0149 prot_pool -> prot_Q13232 in the extracellular. draw_prot_Q13232, encoded by NME3.
- 164.469 prot_pool -> prot_Q13233 in the extracellular. draw_prot_Q13233, encoded by MAP3K1.
- 87.4311 prot_pool -> prot_Q13237 in the extracellular. draw_prot_Q13237, encoded by PRKG2.
- 29.9263 prot_pool -> prot_Q13268 in the extracellular. draw_prot_Q13268, encoded by DHRS2.
- 118.391 prot_pool -> prot_Q13308 in the extracellular. draw_prot_Q13308, encoded by PTK7.
- 350.684 prot_pool -> prot_Q13315 in the extracellular. draw_prot_Q13315, encoded by ATM.
- 217.039 prot_pool -> prot_Q13332 in the extracellular. draw_prot_Q13332, encoded by PTPRS.
- 58.8226 prot_pool -> prot_Q13356 in the extracellular. draw_prot_Q13356, encoded by PPIL2.
- 47.535 prot_pool -> prot_Q13363 in the extracellular. draw_prot_Q13363, encoded by CTBP1.
- 124.333 prot_pool -> prot_Q13370 in the extracellular. draw_prot_Q13370, encoded by PDE3B.
- 124.183 prot_pool -> prot_Q13393 in the extracellular. draw_prot_Q13393, encoded by PLD1.
- 181.673 prot_pool -> prot_Q13395 in the extracellular. draw_prot_Q13395, encoded by TARBP1.
- 51.4189 prot_pool -> prot_Q13418 in the extracellular. draw_prot_Q13418, encoded by ILK.
- 113.895 prot_pool -> prot_Q13423 in the extracellular. draw_prot_Q13423, encoded by NNT.
- 88.6164 prot_pool -> prot_Q13427 in the extracellular. draw_prot_Q13427, encoded by PPIG.
- 51.2114 prot_pool -> prot_Q13451 in the extracellular. draw_prot_Q13451, encoded by FKBP5.
- 39.6759 prot_pool -> prot_Q13454 in the extracellular. draw_prot_Q13454, encoded by TUSC3.
- 158.173 prot_pool -> prot_Q13464 in the extracellular. draw_prot_Q13464, encoded by ROCK1.
- 72.4676 prot_pool -> prot_Q13470 in the extracellular. draw_prot_Q13470, encoded by TNK1.
- 92.9674 prot_pool -> prot_Q13488 in the extracellular. draw_prot_Q13488, encoded by TCIRG1.
- 69.9311 prot_pool -> prot_Q13496 in the extracellular. draw_prot_Q13496, encoded by MTM1.
- 43.9227 prot_pool -> prot_Q13508 in the extracellular. draw_prot_Q13508, encoded by ART3.
- 44.6591 prot_pool -> prot_Q13510 in the extracellular. draw_prot_Q13510, encoded by ASAH1.
- 19.0112 prot_pool -> prot_Q13522 in the extracellular. draw_prot_Q13522, encoded by PPP1R1A.
- 116.986 prot_pool -> prot_Q13523 in the extracellular. draw_prot_Q13523, encoded by PRP4K.
- 18.2431 prot_pool -> prot_Q13526 in the extracellular. draw_prot_Q13526, encoded by PIN1.
- 301.364 prot_pool -> prot_Q13535 in the extracellular. draw_prot_Q13535, encoded by ATR.
- 75.9301 prot_pool -> prot_Q13546 in the extracellular. draw_prot_Q13546, encoded by RIPK1.
- 72.6772 prot_pool -> prot_Q13554 in the extracellular. draw_prot_Q13554, encoded by CAMK2B.
- 62.6086 prot_pool -> prot_Q13555 in the extracellular. draw_prot_Q13555, encoded by CAMK2G.
- 56.3688 prot_pool -> prot_Q13557 in the extracellular. draw_prot_Q13557, encoded by CAMK2D.
- 60.2457 prot_pool -> prot_Q13564 in the extracellular. draw_prot_Q13564, encoded by NAE1.
- 45.6207 prot_pool -> prot_Q13572 in the extracellular. draw_prot_Q13572, encoded by ITPK1.
- 124.128 prot_pool -> prot_Q13574 in the extracellular. draw_prot_Q13574, encoded by DGKZ.
- 74.6771 prot_pool -> prot_Q13613 in the extracellular. draw_prot_Q13613, encoded by MTMR1.
- 73.3805 prot_pool -> prot_Q13614 in the extracellular. draw_prot_Q13614, encoded by MTMR2.
- 133.618 prot_pool -> prot_Q13615 in the extracellular. draw_prot_Q13615, encoded by MTMR3.
- 85.5831 prot_pool -> prot_Q13627 in the extracellular. draw_prot_Q13627, encoded by DYRK1A.
- 35.8922 prot_pool -> prot_Q13630 in the extracellular. draw_prot_Q13630, encoded by GFUS.
- 57.7234 prot_pool -> prot_Q13705 in the extracellular. draw_prot_Q13705, encoded by ACVR2B.
- 91.917 prot_pool -> prot_Q13724 in the extracellular. draw_prot_Q13724, encoded by MOGS.
- 114.165 prot_pool -> prot_Q13733 in the extracellular. draw_prot_Q13733, encoded by ATP1A4.
- 98.9926 prot_pool -> prot_Q13822 in the extracellular. draw_prot_Q13822, encoded by ENPP2.
- 35.6084 prot_pool -> prot_Q13825 in the extracellular. draw_prot_Q13825, encoded by AUH.
- 115.2 prot_pool -> prot_Q13873 in the extracellular. draw_prot_Q13873, encoded by BMPR2.
- 51.8338 prot_pool -> prot_Q13882 in the extracellular. draw_prot_Q13882, encoded by PTK6.
- 26.3188 prot_pool -> prot_Q13907 in the extracellular. draw_prot_Q13907, encoded by IDI1.
- 55.5046 prot_pool -> prot_Q13946 in the extracellular. draw_prot_Q13946, encoded by PDE7A.
- 9.07431 prot_pool -> prot_Q13956 in the extracellular. draw_prot_Q13956, encoded by PDE6H.
- 76.3636 prot_pool -> prot_Q13976 in the extracellular. draw_prot_Q13976, encoded by PRKG1.
- 164.922 prot_pool -> prot_Q14004 in the extracellular. draw_prot_Q14004, encoded by CDK13.
- 41.3367 prot_pool -> prot_Q14012 in the extracellular. draw_prot_Q14012, encoded by CAMK1.
- 46.2987 prot_pool -> prot_Q14032 in the extracellular. draw_prot_Q14032, encoded by BAAT.
- 6.91505 prot_pool -> prot_Q14061 in the extracellular. draw_prot_Q14061, encoded by COX17.
- 56.6293 prot_pool -> prot_Q14117 in the extracellular. draw_prot_Q14117, encoded by DPYS.
- 80.7596 prot_pool -> prot_Q14123 in the extracellular. draw_prot_Q14123, encoded by PDE1C.
- 122.559 prot_pool -> prot_Q14139 in the extracellular. draw_prot_Q14139, encoded by UBE4A.
- 80.4616 prot_pool -> prot_Q14164 in the extracellular. draw_prot_Q14164, encoded by IKBKE.
- 65.9472 prot_pool -> prot_Q14181 in the extracellular. draw_prot_Q14181, encoded by POLA2.
- 32.1925 prot_pool -> prot_Q14192 in the extracellular. draw_prot_Q14192, encoded by FHL2.
- 61.9627 prot_pool -> prot_Q14195 in the extracellular. draw_prot_Q14195, encoded by DPYSL3.
- 23.63 prot_pool -> prot_Q14197 in the extracellular. draw_prot_Q14197, encoded by MRPL58.
- 115.874 prot_pool -> prot_Q14289 in the extracellular. draw_prot_Q14289, encoded by PTK2B.
- 61.1043 prot_pool -> prot_Q14296 in the extracellular. draw_prot_Q14296, encoded by FASTK.
- 44.5614 prot_pool -> prot_Q14318 in the extracellular. draw_prot_Q14318, encoded by FKBP8.
- 26.3179 prot_pool -> prot_Q14353 in the extracellular. draw_prot_Q14353, encoded by GAMT.
- 38.2813 prot_pool -> prot_Q14376 in the extracellular. draw_prot_Q14376, encoded by GALE.
- 23.6612 prot_pool -> prot_Q14390 in the extracellular. draw_prot_Q14390, encoded by GGTLC2.
- 60.5973 prot_pool -> prot_Q14409 in the extracellular. draw_prot_Q14409, encoded by GK3.
- 60.5932 prot_pool -> prot_Q14410 in the extracellular. draw_prot_Q14410, encoded by GK2.
- 124.979 prot_pool -> prot_Q14432 in the extracellular. draw_prot_Q14432, encoded by PDE3A.
- 72.6095 prot_pool -> prot_Q14435 in the extracellular. draw_prot_Q14435, encoded by GALNT3.
- 21.0805 prot_pool -> prot_Q14442 in the extracellular. draw_prot_Q14442, encoded by PIGH.
- 113.928 prot_pool -> prot_Q14527 in the extracellular. draw_prot_Q14527, encoded by HLTF.
- 63.9225 prot_pool -> prot_Q14534 in the extracellular. draw_prot_Q14534, encoded by SQLE.
- 59.5937 prot_pool -> prot_Q14554 in the extracellular. draw_prot_Q14554, encoded by PDIA5.
- 47.819 prot_pool -> prot_Q14642 in the extracellular. draw_prot_Q14642, encoded by INPP5A.